Phenylalanine metabolism - Tetragenococcus halophilus YJ1
KEGG pathway tey00360
Organism: Tetragenococcus halophilus YJ1 (Prokaryotes > Bacteria > Bacilli > Tetragenococcus)
Projected from a reference pathway through KEGG orthologs, so not all of it need apply to this organism.
Class: Metabolism > Amino acid metabolism

[Reactions]
2-Hydroxy-2,4-pentadienoate => 4-Hydroxy-2-oxopentanoate. 2-Hydroxy-2,4-pentadienoate + H2O <=> 4-Hydroxy-2-oxopentanoate (R02601, EC 4.2.1.80). Catalysed by 2-keto-4-pentenoate hydratase: GLW17_09115.
2-Phenylacetamide => Phenylacetic acid. 2-Phenylacetamide + H2O <=> Phenylacetic acid + Ammonia (R02540, EC 3.5.1.4). Catalysed by amidase: GLW17_00260.
